One subsystem of MAG9 (Sahak212/metabolic_models), a genome-scale metabolic model of an organism or community that the file does not name: 8 reactions and 4 genes.

1. D-glucose-6-phosphate aldose-ketose-isomerase, EC 5.3.1.9
   D-glucose-6-phosphate <-> D-fructose-6-phosphate  (cytosol)
   Genes: contig_201_pilon_pilon_183380_184387

2. L-glutamine:D-fructose-6-phosphate isomerase (deaminating), EC 2.6.1.16, 5.3.1.19
   L-Glutamine + D-fructose-6-phosphate <-> L-Glutamate + D-Glucosamine phosphate  (cytosol)
   Genes: contig_422_pilon_pilon_142922_144745

3. L-glutamine:D-fructose-6-phosphate isomerase (deaminating), EC 2.6.1.16, 5.3.1.19
   L-Glutamine + 6-O-phosphonato-beta-D-fructofuranose <-> L-Glutamate + D-Glucosamine phosphate  (cytosol)
   Genes: contig_422_pilon_pilon_142922_144745

4. beta-D-Glucose 6-phosphate ketol-isomerase, EC 5.3.1.9
   beta-D-Glucose 6-phosphate <-> D-fructose-6-phosphate  (cytosol)
   Genes: contig_201_pilon_pilon_183380_184387

5. N-Acetyl-D-glucosamine 1-phosphate 1,6-phosphomutase, EC 5.4.2.3, 2.7.5.2
   N-Acetyl-D-glucosamine 6-phosphate <-> N-Acetyl-D-glucosamine1-phosphate  (cytosol)
   Genes: contig_156_pilon_pilon_194128_195198

6. UTP:N-acetyl-alpha-D-glucosamine-1-phosphate uridylyltransferase, EC 2.7.7.23
   UTP + N-Acetyl-D-glucosamine1-phosphate <-> PPi + UDP-N-acetylglucosamine  (cytosol)
   Genes: contig_64_pilon_pilon_354901_353564

7. alpha-D-Glucose 6-phosphate ketol-isomerase, EC 5.3.1.9
   D-glucose-6-phosphate <-> beta-D-Glucose 6-phosphate  (cytosol)
   Genes: contig_201_pilon_pilon_183380_184387

8. alpha-D-Glucose 6-phosphate ketol-isomerase, EC 5.3.1.9
   6-O-phosphonato-alpha-D-glucopyranose <-> 6-O-phosphonato-beta-D-fructofuranose  (cytosol)
   Genes: contig_201_pilon_pilon_183380_184387

Genes: contig_64_pilon_pilon_354901_353564, contig_422_pilon_pilon_142922_144745, contig_201_pilon_pilon_183380_184387, contig_156_pilon_pilon_194128_195198

Subsystem: UDP-N-acetyl-D-glucosamine biosynthesis II